Pentose and glucuronate interconversions in Lactobacillus plantarum subsp plantarum NC8
Subsystem of AGORA2 Lactobacillus plantarum subsp plantarum NC8, a genome-scale metabolic model of Lactobacillus plantarum subsp plantarum NC8, version 2.01. It holds 15 reactions and 27 genes.
Reactions are grouped by the subsystem they have in other AGORA2 strains.

reaction | equation | compartment | EC | gene rule | PMID
ABNTHL: D-Arabinonate hydro-lyase | D-Arabinonate <-> 2-Dehydro-3-deoxy-D-xylonate + H2O | cytoplasm | - | WP_003641742.1 | -
ABTOXy: L-arabinitol:NADP oxidoreductase | L-arabinitol + NADP+ <-> L-arabinose + H+ + NADPH | cytoplasm | 1.1.1.21 | NC8_RS03490 or NC8_RS01665 or NC8_RS14720 or NC8_RS03845 | -
ARAI: L-arabinose isomerase | L-arabinose <-> L-Ribulose | cytoplasm | 5.3.1.4 | araA [WP_003642915.1] or NC8_RS02335 or WP_003644661.1 or NC8_RS13105 | -
DDGLK: 2-dehydro-3-deoxygluconokinase | 2-Dehydro-3-deoxy-D-gluconate + ATP -> 2-Dehydro-3-deoxy-D-gluconate 6-phosphate + ADP + H+ | cytoplasm | 2.7.1.178, 2.7.1.45 | NC8_RS03400 | -
DGC3D2: 2-deoxy-D-gluconate 3-dehydrogenase | 2-Dehydro-3-deoxy-D-gluconate + NAD+ <-> 2,5-Diketo-3-deoxy-D-gluconate + H+ + NADH | cytoplasm | - | NC8_RS02090 or C7M33_RS05570 [WP_003643078.1] | -
DOGDH: 2-deoxy-D-gluconate 3-dehydrogenase | 2-Deoxy-D-gluconate + NAD+ <-> 3-Dehydro-2-deoxy-D-gluconate + H+ + NADH | cytoplasm | - | NC8_RS02090 or C7M33_RS05570 [WP_003643078.1] | -
DRIBI: D ribose aldose ketose isomerase | D-ribose <-> D-ribulose | cytoplasm | - | NC8_RS09745 | -
GDPGALP: GDP-L-galactose phosphorylase | phosphate + GDP-L-galactose <-> D-galactopyranose 1-phosphate + GDP + H+ | cytoplasm | - | C7M33_RS14200 [WP_003640582.1] | -
GLRNTPT: ATP:D-galacturonate 1-phosphotransferase | ATP + D-Galacturonate <-> ADP + D-Galacturonate 1-phosphate | cytoplasm | - | udk [WP_003640313.1] | -
RB5PE: L-ribulose-5-phosphate 3-epimerase | L-Ribulose 5-phosphate <-> L-Xylulose 5-phosphate | cytoplasm | - | 1036177.3.1962_38.peg | -
RBP4E: L-ribulose-phosphate 4-epimerase | L-Ribulose 5-phosphate <-> D-xylulose 5-phosphate(2-) | cytoplasm | 5.1.3.4 | NC8_RS02340 or WP_003642916.1 | -
RMK2: Rhamnulokinase | ATP + L-xylulose <-> ADP + H+ + L-Xylulose 1-phosphate | cytoplasm | 2.7.1.5 | NC8_RS02470 or WP_003642942.1 | -
RMPA2: Rhamnulose-1-phosphate aldolase (xylulose-1-phosphate) | L-Xylulose 1-phosphate -> Dihydroxyacetone phosphate + glycolaldehyde | cytoplasm | 4.1.2.19 | NC8_RS13775 or NC8_RS02320 | -
UCPGPT: UDP galactose:undecaprenyl-phosphate galactose phosphotransferase | Undecaprenyl phosphate + UDP-D-galactose(2-) <-> alpha-D-Galactosyl-diphosphoundecaprenol + UMP | cytoplasm | - | NC8_RS11825 or NC8_RS08075 or NC8_RS07935 | -
XYLI1: xylose isomerase | aldehydo-D-xylose <-> D-xylulose | cytoplasm | 5.3.1.5 | WP_003644669.1 or NC8_RS13230 | -